Vitamins and Cofactor Biosynthesis in an organism or community that the file does not name
Subsystem of SRR9205896.asm1 (Gibbons-Lab/2021_microbiome_course_data), a genome-scale metabolic model of an organism or community that the file does not name. It holds 5 reactions and 3 genes.
The model file names no subsystems; reactions are grouped by the subsystem or pathway that their identifiers have in BiGG, VMH, KEGG or MetaCyc, so a group may be only a fragment of its pathway.

reaction | equation | compartment | EC | gene rule | PMID
Hydroxymethylpyrimidine kinase (CTP) | 4-Amino-5-hydroxymethyl-2-methylpyrimidine + CTP → 4-Amino-2-methyl-5-phosphomethylpyrimidine + CDP + H+ | cytosol | - | k141_148_241 | -
Hydroxymethylpyrimidine kinase (UTP) | 4-Amino-5-hydroxymethyl-2-methylpyrimidine + UTP → 4-Amino-2-methyl-5-phosphomethylpyrimidine + H+ + UDP | cytosol | - | k141_148_241 | -
Hydroxymethylpyrimidine kinase (GTP) | 4-Amino-5-hydroxymethyl-2-methylpyrimidine + GTP → 4-Amino-2-methyl-5-phosphomethylpyrimidine + GDP + H+ | cytosol | - | k141_148_241 | -
5,10-methylenetetrahydrofolate reductase (FADH2) | FADH2 + H+ + 5,10-Methylenetetrahydrofolate → 5-Methyltetrahydrofolate + FAD | cytosol | 1.7.99.5 | k141_110_85 | -
Phosphopantothenate-cysteine ligase | D-4'-Phosphopantothenate + CTP + L-Cysteine → N-((R)-4-Phosphopantothenoyl)-L-cysteine + CDP + H+ + Phosphate | cytosol | 6.3.2.5 | k141_51_149 | -